# Metabolic pathways - Trametes versicolor (part 4 of 7)
KEGG pathway tvs01100
Organism: Trametes versicolor (Eukaryotes > Fungi > Basidiomycetes > Agaricomycetes)
The steps and any description are KEGG's general ones. This genome's genes are matched to them by orthology.
Only part of this genome's gene assignments is listed here.

Further reactions:
- 3alpha,7alpha,12alpha-Trihydroxy-5beta-24-oxocholestanoyl-CoA <=> Choloyl-CoA. Propanoyl-CoA + Choloyl-CoA <=> CoA + 3alpha,7alpha,12alpha-Trihydroxy-5beta-24-oxocholestanoyl-CoA (R03719, EC 2.3.1.176). Catalysed by sterol carrier protein 2: TRAVEDRAFT_68666.
- 3alpha,7alpha-Dihydroxy-5beta-24-oxocholestanoyl-CoA <=> Chenodeoxycholoyl-CoA. Propanoyl-CoA + Chenodeoxycholoyl-CoA <=> CoA + 3alpha,7alpha-Dihydroxy-5beta-24-oxocholestanoyl-CoA (R04811, EC 2.3.1.176). Catalysed by sterol carrier protein 2: TRAVEDRAFT_68666.
- trans-Hex-2-enoyl-CoA <=> Hexanoyl-CoA. trans-Hex-2-enoyl-CoA + NADPH + H+ <=> Hexanoyl-CoA + NADP+ (R06985, EC 1.3.1.38). Catalysed by mitochondrial enoyl-[acyl-carrier protein] reductase / trans-2-enoyl-CoA reductase: TRAVEDRAFT_124364.
- trans-Oct-2-enoyl-CoA <=> Octanoyl-CoA. Octanoyl-CoA + NADP+ <=> trans-Oct-2-enoyl-CoA + NADPH + H+ (R03776, EC 1.3.1.38). Catalysed by mitochondrial enoyl-[acyl-carrier protein] reductase / trans-2-enoyl-CoA reductase: TRAVEDRAFT_124364.
- trans-Dec-2-enoyl-CoA <=> Decanoyl-CoA. Decanoyl-CoA + NADP+ <=> trans-Dec-2-enoyl-CoA + NADPH + H+ (R04753, EC 1.3.1.38). Catalysed by mitochondrial enoyl-[acyl-carrier protein] reductase / trans-2-enoyl-CoA reductase: TRAVEDRAFT_124364.
- 2-trans-Dodecenoyl-CoA <=> Lauroyl-CoA. Lauroyl-CoA + NADP+ <=> 2-trans-Dodecenoyl-CoA + NADPH + H+ (R03856, EC 1.3.1.38). Catalysed by mitochondrial enoyl-[acyl-carrier protein] reductase / trans-2-enoyl-CoA reductase: TRAVEDRAFT_124364.
- trans-Tetradec-2-enoyl-CoA <=> Tetradecanoyl-CoA. Tetradecanoyl-CoA + NADP+ <=> trans-Tetradec-2-enoyl-CoA + NADPH + H+ (R03989, EC 1.3.1.38). Catalysed by mitochondrial enoyl-[acyl-carrier protein] reductase / trans-2-enoyl-CoA reductase: TRAVEDRAFT_124364.
- trans-Hexadec-2-enoyl-CoA <=> Palmitoyl-CoA. Palmitoyl-CoA + NADP+ <=> trans-Hexadec-2-enoyl-CoA + NADPH + H+ (R01278, EC 1.3.1.38). Catalysed by mitochondrial enoyl-[acyl-carrier protein] reductase / trans-2-enoyl-CoA reductase: TRAVEDRAFT_124364.
- Cycloartenol <=> 24-Methylidenecycloartanol. Cycloartenol + S-Adenosyl-L-methionine <=> 24-Methylidenecycloartanol + S-Adenosyl-L-homocysteine (R07481, EC 2.1.1.41). Catalysed by sterol 24-C-methyltransferase: TRAVEDRAFT_74073.
- 3-Oxopropanoate <=> 3-Hydroxypropanoate. 3-Hydroxypropanoate + NADP+ <=> 3-Oxopropanoate + NADPH + H+ (R09289, EC 1.1.1.-). Catalysed by 3-hydroxy acid dehydrogenase / malonic semialdehyde reductase: TRAVEDRAFT_119195.
- 3-Hydroxypropionyl-CoA <=> Propenoyl-CoA. 3-Hydroxypropionyl-CoA <=> Propenoyl-CoA + H2O (R03045, EC 4.2.1.17, 4.2.1.-). Catalysed by enoyl-CoA hydratase: TRAVEDRAFT_74886; multifunctional beta-oxidation protein: TRAVEDRAFT_125356.
- (S)-2,3-Epoxysqualene <=> Lanosterol (R03199, EC 5.4.99.7). Catalysed by lanosterol synthase: TRAVEDRAFT_167400.
- 4alpha-Methylzymosterol-4-carboxylate <=> 3-Keto-4-methylzymosterol. 4alpha-Methylzymosterol-4-carboxylate + NADP+ <=> 3-Keto-4-methylzymosterol + NADPH + H+ + CO2 (R07494, EC 1.1.1.170). Catalysed by sterol-4alpha-carboxylate 3-dehydrogenase (decarboxylating): TRAVEDRAFT_122801.
- 4alpha-Carboxy-5alpha-cholesta-8,24-dien-3beta-ol <=> Zymosterone. 4alpha-Carboxy-5alpha-cholesta-8,24-dien-3beta-ol + NADP+ <=> Zymosterone + NADPH + H+ + CO2 (R12404, EC 1.1.1.170). Catalysed by sterol-4alpha-carboxylate 3-dehydrogenase (decarboxylating): TRAVEDRAFT_122801.
- Zymosterol <=> Fecosterol. S-Adenosyl-L-methionine + Zymosterol <=> S-Adenosyl-L-homocysteine + Fecosterol (R04427, EC 2.1.1.41). Catalysed by sterol 24-C-methyltransferase: TRAVEDRAFT_74073.
- Fecosterol <=> Episterol (R07497). Catalysed by C-8 sterol isomerase: TRAVEDRAFT_66397.
- OPC8-CoA <=> trans-2-Enoyl-OPC8-CoA. OPC8-CoA + FAD <=> trans-2-Enoyl-OPC8-CoA + FADH2 (R07888, EC 1.3.3.6). Catalysed by acyl-CoA oxidase: TRAVEDRAFT_133733, TRAVEDRAFT_170256, TRAVEDRAFT_23749, TRAVEDRAFT_26215, TRAVEDRAFT_55970.
- 3-Oxo-OPC8-CoA <=> OPC6-CoA. OPC6-CoA + Acetyl-CoA <=> CoA + 3-Oxo-OPC8-CoA (R07891, EC 2.3.1.16). Catalysed by acetyl-CoA acyltransferase 1: TRAVEDRAFT_158338, TRAVEDRAFT_159255, TRAVEDRAFT_58924.
- OPC6-CoA <=> trans-2-Enoyl-OPC6-CoA. OPC6-CoA + FAD <=> trans-2-Enoyl-OPC6-CoA + FADH2 (R07892, EC 1.3.3.6). Catalysed by acyl-CoA oxidase: TRAVEDRAFT_133733, TRAVEDRAFT_170256, TRAVEDRAFT_23749, TRAVEDRAFT_26215, TRAVEDRAFT_55970.
- 3-Oxo-OPC6-CoA <=> OPC4-CoA. OPC4-CoA + Acetyl-CoA <=> CoA + 3-Oxo-OPC6-CoA (R07895, EC 2.3.1.16). Catalysed by acetyl-CoA acyltransferase 1: TRAVEDRAFT_158338, TRAVEDRAFT_159255, TRAVEDRAFT_58924.
- OPC4-CoA <=> trans-2-Enoyl-OPC4-CoA. OPC4-CoA + FAD <=> trans-2-Enoyl-OPC4-CoA + FADH2 (R07896, EC 1.3.3.6). Catalysed by acyl-CoA oxidase: TRAVEDRAFT_133733, TRAVEDRAFT_170256, TRAVEDRAFT_23749, TRAVEDRAFT_26215, TRAVEDRAFT_55970.
- 3-Oxo-OPC4-CoA <=> (+)-7-Isojasmonic acid CoA. (+)-7-Isojasmonic acid CoA + Acetyl-CoA <=> CoA + 3-Oxo-OPC4-CoA (R07899, EC 2.3.1.16). Catalysed by acetyl-CoA acyltransferase 1: TRAVEDRAFT_158338, TRAVEDRAFT_159255, TRAVEDRAFT_58924.
- (Glc)2 (GlcNAc)2 (Man)9 (PP-Dol)1 <=> (Glc)3 (GlcNAc)2 (Man)9 (PP-Dol)1. Dolichyl D-glucosyl phosphate + G10599 <=> Dolichyl phosphate + G00008 (R06264, EC 2.4.1.256). Catalysed by alpha-1,2-glucosyltransferase: TRAVEDRAFT_159711.
- L-Phenylalanine <=> trans-Cinnamate. L-Phenylalanine <=> trans-Cinnamate + Ammonia (R00697, EC 4.3.1.24). Catalysed by phenylalanine ammonia-lyase: TRAVEDRAFT_173713.
- Pyruvate <=> Oxaloacetate. ATP + Pyruvate + HCO3- <=> ADP + Orthophosphate + Oxaloacetate (R00344, EC 6.4.1.1). Catalysed by pyruvate carboxylase: TRAVEDRAFT_22061, TRAVEDRAFT_72201.
- Citrate <=> Acetyl-CoA. ATP + Citrate + CoA <=> ADP + Orthophosphate + Acetyl-CoA + Oxaloacetate (R00352, EC 2.3.3.8). Catalysed by ATP citrate (pro-S)-lyase: TRAVEDRAFT_171840.
- D-Erythrose 4-phosphate + Glycerone phosphate <=> Sedoheptulose 1,7-bisphosphate. Sedoheptulose 1,7-bisphosphate <=> Glycerone phosphate + D-Erythrose 4-phosphate (R01829, EC 4.1.2.13). Catalysed by fructose-bisphosphate aldolase, class II: TRAVEDRAFT_147704, TRAVEDRAFT_31116.
- GTP <=> Formamidopyrimidine nucleoside triphosphate. GTP + H2O <=> Formamidopyrimidine nucleoside triphosphate (R00428, EC 3.5.4.16). Catalysed by GTP cyclohydrolase IA: TRAVEDRAFT_162319.
- Formamidopyrimidine nucleoside triphosphate <=> 2,5-Diaminopyrimidine nucleoside triphosphate. Formamidopyrimidine nucleoside triphosphate + H2O <=> 2,5-Diaminopyrimidine nucleoside triphosphate + Formate (R05046, EC 3.5.4.16). Catalysed by GTP cyclohydrolase IA: TRAVEDRAFT_162319.
- 2,5-Diaminopyrimidine nucleoside triphosphate <=> 2,5-Diamino-6-(5'-triphosphoryl-3',4'-trihydroxy-2'-oxopentyl)-amino-4-oxopyrimidine (R05048, EC 3.5.4.16). Catalysed by GTP cyclohydrolase IA: TRAVEDRAFT_162319.
- 2,5-Diamino-6-(5'-triphosphoryl-3',4'-trihydroxy-2'-oxopentyl)-amino-4-oxopyrimidine <=> 7,8-Dihydroneopterin 3'-triphosphate. 7,8-Dihydroneopterin 3'-triphosphate + H2O <=> 2,5-Diamino-6-(5'-triphosphoryl-3',4'-trihydroxy-2'-oxopentyl)-amino-4-oxopyrimidine (R04639, EC 3.5.4.16). Catalysed by GTP cyclohydrolase IA: TRAVEDRAFT_162319.
- 7,8-Dihydroneopterin 3'-triphosphate <=> 7,8-Dihydroneopterin. 7,8-Dihydroneopterin 3'-triphosphate + 3 H2O <=> 7,8-Dihydroneopterin + 3 Orthophosphate (R04620, EC 3.1.3.1). Catalysed by alkaline phosphatase D: TRAVEDRAFT_145154, TRAVEDRAFT_146378, TRAVEDRAFT_35844.
- S-Adenosyl-L-methionine <=> S-Adenosylmethioninamine. S-Adenosyl-L-methionine + H+ <=> S-Adenosylmethioninamine + CO2 (R00178, EC 4.1.1.50). Catalysed by S-adenosylmethionine decarboxylase: TRAVEDRAFT_161153.
- S-Adenosylmethioninamine <=> 5'-Methylthioadenosine. S-Adenosylmethioninamine + Putrescine <=> 5'-Methylthioadenosine + Spermidine (R01920, EC 2.5.1.16). Catalysed by spermidine synthase / saccharopine dehydrogenase (NADP+, L-glutamate-forming): TRAVEDRAFT_53623.
- 5'-Methylthioadenosine <=> S-Methyl-5-thio-D-ribose 1-phosphate. 5'-Methylthioadenosine + Orthophosphate <=> Adenine + S-Methyl-5-thio-D-ribose 1-phosphate (R01402, EC 2.4.2.28). Catalysed by 5'-methylthioadenosine phosphorylase: TRAVEDRAFT_57263.
- S-Methyl-5-thio-D-ribose 1-phosphate <=> S-Methyl-5-thio-D-ribulose 1-phosphate (R04420, EC 5.3.1.23). Catalysed by methylthioribose-1-phosphate isomerase: TRAVEDRAFT_142126.
- 1,2-Dihydroxy-5-(methylthio)pent-1-en-3-one <=> 4-Methylthio-2-oxobutanoic acid. 1,2-Dihydroxy-5-(methylthio)pent-1-en-3-one + Oxygen <=> 4-Methylthio-2-oxobutanoic acid + Formate (R07364, EC 1.13.11.54). Catalysed by 1,2-dihydroxy-3-keto-5-methylthiopentene dioxygenase: TRAVEDRAFT_175219.
- 5-Phospho-alpha-D-ribose 1-diphosphate + L-Glutamine <=> 5-Phosphoribosylamine. 5-Phosphoribosylamine + Diphosphate + L-Glutamate <=> L-Glutamine + 5-Phospho-alpha-D-ribose 1-diphosphate + H2O (R01072, EC 2.4.2.14). Catalysed by amidophosphoribosyltransferase: TRAVEDRAFT_176001.
- Aminoimidazole ribotide <=> 1-(5-Phospho-D-ribosyl)-5-amino-4-imidazolecarboxylate. 1-(5-Phospho-D-ribosyl)-5-amino-4-imidazolecarboxylate <=> Aminoimidazole ribotide + CO2 (R04209, EC 4.1.1.21). Catalysed by phosphoribosylaminoimidazole carboxylase: TRAVEDRAFT_144724.
- 1-(5'-Phosphoribosyl)-5-amino-4-(N-succinocarboxamide)-imidazole <=> 1-(5'-Phosphoribosyl)-5-amino-4-imidazolecarboxamide. 1-(5'-Phosphoribosyl)-5-amino-4-(N-succinocarboxamide)-imidazole <=> Fumarate + 1-(5'-Phosphoribosyl)-5-amino-4-imidazolecarboxamide (R04559, EC 4.3.2.2). Catalysed by adenylosuccinate lyase: TRAVEDRAFT_170800.
- 1-(5'-Phosphoribosyl)-5-amino-4-imidazolecarboxamide <=> 1-(5'-Phosphoribosyl)-5-formamido-4-imidazolecarboxamide. 10-Formyltetrahydrofolate + 1-(5'-Phosphoribosyl)-5-amino-4-imidazolecarboxamide <=> Tetrahydrofolate + 1-(5'-Phosphoribosyl)-5-formamido-4-imidazolecarboxamide (R04560, EC 2.1.2.3). Catalysed by phosphoribosylaminoimidazolecarboxamide formyltransferase / IMP cyclohydrolase: TRAVEDRAFT_28989.
- 1-(5'-Phosphoribosyl)-5-formamido-4-imidazolecarboxamide <=> IMP. IMP + H2O <=> 1-(5'-Phosphoribosyl)-5-formamido-4-imidazolecarboxamide (R01127, EC 3.5.4.10). Catalysed by phosphoribosylaminoimidazolecarboxamide formyltransferase / IMP cyclohydrolase: TRAVEDRAFT_28989.
- Dolichyl phosphate D-mannose + [Protein]-L-serine <=> (Man)1 (Ser/Thr)1. Dolichyl phosphate D-mannose + [Protein]-L-serine <=> Dolichyl phosphate + G13027 (R07620, EC 2.4.1.109). Catalysed by dolichyl-phosphate-mannose-protein mannosyltransferase: TRAVEDRAFT_145780.
- 5-Oxopentanoate <=> Glutarate. 5-Oxopentanoate + NAD+ + H2O <=> Glutarate + NADH + H+ (R02401, EC 1.2.1.20). Catalysed by succinate-semialdehyde dehydrogenase / glutarate-semialdehyde dehydrogenase: TRAVEDRAFT_142659.
- 5-Aminolevulinate <=> Porphobilinogen. 2 5-Aminolevulinate <=> Porphobilinogen + 2 H2O (R00036, EC 4.2.1.24). Catalysed by porphobilinogen synthase: TRAVEDRAFT_141446.
- Uroporphyrinogen III <=> Coproporphyrinogen III. Uroporphyrinogen III <=> Coproporphyrinogen III + 4 CO2 (R03197, EC 4.1.1.37). Catalysed by uroporphyrinogen decarboxylase: TRAVEDRAFT_163388.
- 3-Ketoglutaryl-[acp] methyl ester <=> 3-Hydroxyglutaryl-[acp] methyl ester. 3-Ketoglutaryl-[acp] methyl ester + NADPH + H+ <=> 3-Hydroxyglutaryl-[acp] methyl ester + NADP+ (R10116, EC 1.1.1.100). Catalysed by 3-oxoacyl-[acyl-carrier protein] reductase: TRAVEDRAFT_120110, TRAVEDRAFT_148139, TRAVEDRAFT_159946.
- 3-Ketopimeloyl-[acp] methyl ester <=> 3-Hydroxypimeloyl-[acp] methyl ester. 3-Ketopimeloyl-[acp] methyl ester + NADPH + H+ <=> 3-Hydroxypimeloyl-[acp] methyl ester + NADP+ (R10120, EC 1.1.1.100). Catalysed by 3-oxoacyl-[acyl-carrier protein] reductase: TRAVEDRAFT_120110, TRAVEDRAFT_148139, TRAVEDRAFT_159946.
- Uridine <=> alpha-D-Ribose 1-phosphate. Uridine + Orthophosphate <=> Uracil + alpha-D-Ribose 1-phosphate (R01876, EC 2.4.2.3). Catalysed by uridine phosphorylase: TRAVEDRAFT_140824.
- GTP <=> 2,5-Diamino-6-(5-phospho-D-ribosylamino)pyrimidin-4(3H)-one. GTP + 4 H2O <=> Formate + 2,5-Diamino-6-(5-phospho-D-ribosylamino)pyrimidin-4(3H)-one + 2 Orthophosphate (R00425, EC 3.5.4.25). Catalysed by GTP cyclohydrolase II: TRAVEDRAFT_143713.
- Riboflavin <=> FMN. ATP + Riboflavin <=> ADP + FMN (R00549, EC 2.7.1.26). Catalysed by riboflavin kinase: TRAVEDRAFT_27320.
- FMN <=> FAD. ATP + FMN <=> Diphosphate + FAD (R00161, EC 2.7.7.2). Catalysed by FAD synthetase: TRAVEDRAFT_155092.
- 1-Phosphatidyl-D-myo-inositol <=> (GlcNAc)1 (Ino-P)1. UDP-N-acetyl-D-glucosamine + 1-Phosphatidyl-D-myo-inositol <=> UDP + G00143 (R05916, EC 2.4.1.198). Catalysed by phosphatidylinositol N-acetylglucosaminyltransferase subunit H: TRAVEDRAFT_164502; dolichol phosphate-mannose biosynthesis regulatory protein: TRAVEDRAFT_118383.
- (GlcN)1 (Ino(acyl)-P)1 (Man)2 <=> (GlcN)1 (Ino(acyl)-P)1 (Man)2 (EtN)1 (P)1. G13128 + Phosphatidylethanolamine <=> G00148 + 1,2-Diacyl-sn-glycerol (R12351, EC 2.7.-.-). Catalysed by GPI ethanolamine phosphate transferase 1: TRAVEDRAFT_127432.
- (GlcN)1 (Ino(acyl)-P)1 (Man)3 (EtN)1 (P)1 <=> (GlcN)1 (Ino(acyl)-P)1 (Man)3 (EtN)2 (P)2. Phosphatidylethanolamine + G00149 <=> 1,2-Diacyl-sn-glycerol + G13044 (R08107, EC 2.7.-.-). Catalysed by GPI ethanolamine phosphate transferase 3 subunit O: TRAVEDRAFT_174697.
- Xylitol <=> D-Xylulose. Xylitol + NAD+ <=> D-Xylulose + NADH + H+ (R01896, EC 1.1.1.14, 1.1.1.9). Catalysed by L-iditol 2-dehydrogenase: TRAVEDRAFT_153168; D-xylulose reductase: TRAVEDRAFT_144293.
- D-Xylulose <=> D-Xylulose 5-phosphate. ATP + D-Xylulose <=> ADP + D-Xylulose 5-phosphate (R01639, EC 2.7.1.17). Catalysed by xylulokinase: TRAVEDRAFT_148263, TRAVEDRAFT_174648.
- (GlcA)2 (GlcNAc)2 (S)2 <=> (GlcA)2 (GlcNAc)1 (S)2. G13038 + H2O <=> G13039 + N-Acetyl-D-glucosamine (R07816, EC 3.2.1.50). Catalysed by alpha-N-acetylglucosaminidase: TRAVEDRAFT_45289.
- 5-Carboxy-2-pentenoyl-CoA <=> (3S)-3-Hydroxyadipyl-CoA. 5-Carboxy-2-pentenoyl-CoA + H2O <=> (3S)-3-Hydroxyadipyl-CoA (R06942, EC 4.2.1.17). Catalysed by enoyl-CoA hydratase: TRAVEDRAFT_74886.
- (3S)-3-Hydroxyadipyl-CoA <=> 3-Oxoadipyl-CoA. (3S)-3-Hydroxyadipyl-CoA + NAD+ <=> 3-Oxoadipyl-CoA + NADH + H+ (R06941, EC 1.1.1.157). Catalysed by 3-hydroxybutyryl-CoA dehydrogenase: TRAVEDRAFT_31193.
- Nicotinate D-ribonucleotide <=> Deamino-NAD+. ATP + Nicotinate D-ribonucleotide <=> Diphosphate + Deamino-NAD+ (R03005, EC 2.7.7.1). Catalysed by nicotinamide-nucleotide adenylyltransferase: TRAVEDRAFT_125092.
- Oxaloacetate + Propanoyl-CoA <=> 2-Methylcitrate. 2-Methylcitrate + CoA <=> Propanoyl-CoA + Oxaloacetate + H2O (R00931, EC 2.3.3.5). Catalysed by 2-methylcitrate synthase: TRAVEDRAFT_144973.
- (2S,3R)-3-Hydroxybutane-1,2,3-tricarboxylate <=> Succinate. (2S,3R)-3-Hydroxybutane-1,2,3-tricarboxylate <=> Pyruvate + Succinate (R00409, EC 4.1.3.30). Catalysed by isocitrate/methylisocitrate lyase: TRAVEDRAFT_157876, TRAVEDRAFT_166243.
- 4-Hydroxy-3-polyprenylbenzoate <=> 3,4-Dihydroxy-5-polyprenylbenzoate. 4-Hydroxy-3-polyprenylbenzoate + 2 Reduced [2Fe-2S] ferredoxin + Oxygen + 2 H+ <=> 3,4-Dihydroxy-5-polyprenylbenzoate + 2 Oxidized [2Fe-2S] ferredoxin + H2O (R08770, EC 1.14.15.45). Catalysed by 4-hydroxy-3-polyprenylbenzoate 5-hydroxylase / 2-methoxy-6-polyprenylphenol 4-hydroxylase: TRAVEDRAFT_148557.
- 3,4-Dihydroxy-5-polyprenylbenzoate <=> 3-Methoxy-4-hydroxy-5-polyprenylbenzoate. 3,4-Dihydroxy-5-polyprenylbenzoate + S-Adenosyl-L-methionine <=> 3-Methoxy-4-hydroxy-5-polyprenylbenzoate + S-Adenosyl-L-homocysteine (R08771, EC 2.1.1.114). Catalysed by polyprenyldihydroxybenzoate methyltransferase / 3-demethylubiquinol 3-O-methyltransferase: TRAVEDRAFT_72260.
- 2-Polyprenyl-3-methyl-5-hydroxy-6-methoxy-1,4-benzoquinone <=> Ubiquinone. 2-Polyprenyl-3-methyl-5-hydroxy-6-methoxy-1,4-benzoquinone + S-Adenosyl-L-methionine <=> Ubiquinone + S-Adenosyl-L-homocysteine (R08781, EC 2.1.1.64). Catalysed by polyprenyldihydroxybenzoate methyltransferase / 3-demethylubiquinol 3-O-methyltransferase: TRAVEDRAFT_72260.
- D-Fructose 6-phosphate <=> D-Mannose 6-phosphate. D-Mannose 6-phosphate <=> D-Fructose 6-phosphate (R00772, EC 5.3.1.8). Catalysed by mannose-6-phosphate isomerase: TRAVEDRAFT_125771, TRAVEDRAFT_171697.
- Oxaloacetate <=> L-Aspartate. L-Aspartate + 2-Oxoglutarate <=> Oxaloacetate + L-Glutamate (R00355, EC 2.6.1.1). Catalysed by aspartate aminotransferase, cytoplasmic: TRAVEDRAFT_145091; aspartate aminotransferase, mitochondrial: TRAVEDRAFT_109115.
- Pyruvate <=> L-Alanine. L-Alanine + 2-Oxoglutarate <=> Pyruvate + L-Glutamate (R00258, EC 2.6.1.2). Catalysed by alanine transaminase: TRAVEDRAFT_133775.
- Glycine <=> 5-Aminolevulinate. Succinyl-CoA + Glycine <=> 5-Aminolevulinate + CoA + CO2 (R00830, EC 2.3.1.37). Catalysed by 5-aminolevulinate synthase: TRAVEDRAFT_27324.
- Acetate <=> Acetyl-CoA. ATP + Acetate + CoA <=> AMP + Diphosphate + Acetyl-CoA (R00235, EC 6.2.1.1). Catalysed by acetyl-CoA synthetase: TRAVEDRAFT_67500.
- 2-Oxo-3-hydroxy-4-phosphobutanoate <=> O-Phospho-4-hydroxy-L-threonine. O-Phospho-4-hydroxy-L-threonine + 2-Oxoglutarate <=> 2-Oxo-3-hydroxy-4-phosphobutanoate + L-Glutamate (R05085, EC 2.6.1.52). Catalysed by phosphoserine aminotransferase: TRAVEDRAFT_156844.
- (R)-5-Phosphomevalonate <=> (R)-5-Diphosphomevalonate. ATP + (R)-5-Phosphomevalonate <=> ADP + (R)-5-Diphosphomevalonate (R03245, EC 2.7.4.2). Catalysed by phosphomevalonate kinase: TRAVEDRAFT_34338.
- IMP <=> Inosine. IMP + H2O <=> Inosine + Orthophosphate (R01126, EC 3.1.3.5). Catalysed by 5'-nucleotidase: TRAVEDRAFT_165543; 5'/3'-nucleotidase: TRAVEDRAFT_165641, TRAVEDRAFT_59656.
- AMP <=> Adenosine. AMP + H2O <=> Adenosine + Orthophosphate (R00183, EC 3.1.3.5). Catalysed by 5'-nucleotidase: TRAVEDRAFT_165543; 5'/3'-nucleotidase: TRAVEDRAFT_165641, TRAVEDRAFT_59656.
- Adenosine <=> Inosine. Adenosine + H2O <=> Inosine + Ammonia (R01560, EC 3.5.4.4). Catalysed by adenosine deaminase CECR1: TRAVEDRAFT_136890, TRAVEDRAFT_157025, TRAVEDRAFT_61517.
- L-Tryptophan <=> Tryptamine. L-Tryptophan <=> Tryptamine + CO2 (R00685, EC 4.1.1.105, 4.1.1.28). Catalysed by aromatic-L-amino-acid/L-tryptophan decarboxylase: TRAVEDRAFT_60917.
- 2-trans,6-trans-Farnesal <=> Farnesoic acid. 2-trans,6-trans-Farnesal + NAD+ + H2O <=> Farnesoic acid + NADH + H+ (R08146, EC 1.2.1.3). Catalysed by aldehyde dehydrogenase (NAD+): TRAVEDRAFT_136228, TRAVEDRAFT_26150, TRAVEDRAFT_27280, TRAVEDRAFT_41006.
- Urate <=> 5-Hydroxyisourate. Urate + Oxygen + H2O <=> 5-Hydroxyisourate + Hydrogen peroxide (R02106, EC 1.7.3.3). Catalysed by urate oxidase: TRAVEDRAFT_156281.
- 5-Hydroxyisourate <=> 5-Hydroxy-2-oxo-4-ureido-2,5-dihydro-1H-imidazole-5-carboxylate. 5-Hydroxyisourate + H2O <=> 5-Hydroxy-2-oxo-4-ureido-2,5-dihydro-1H-imidazole-5-carboxylate (R06601, EC 3.5.2.17). Catalysed by 5-hydroxyisourate hydrolase: TRAVEDRAFT_110183.
- (S)-Allantoin <=> Allantoate. (S)-Allantoin + H2O <=> Allantoate (R02425, EC 3.5.2.5). Catalysed by allantoinase: TRAVEDRAFT_30298.
- L-Threonine <=> 2-Oxobutanoate. L-Threonine <=> 2-Oxobutanoate + Ammonia (R00996, EC 4.3.1.19). Catalysed by threonine dehydratase: TRAVEDRAFT_160600; L-serine/L-threonine ammonia-lyase: TRAVEDRAFT_120300, TRAVEDRAFT_36244.
- (Gal)1 (GlcNAc)2 (S)1 <=> (Gal)1 (GlcNAc)1 (S)1. G13074 + H2O <=> G01391 + N-Acetyl-D-glucosamine (R07809, EC 3.2.1.52). Catalysed by hexosaminidase: TRAVEDRAFT_175547, TRAVEDRAFT_60488.
- (Gal)1 (GlcNAc)2 (S)2 <=> (Gal)1 (GlcNAc)1 (S)1. G13073 + H2O <=> G01391 + N-Acetyl-D-glucosamine 6-sulfate (R07810, EC 3.2.1.52). Catalysed by hexosaminidase: TRAVEDRAFT_175547, TRAVEDRAFT_60488.
- L-Cystathionine <=> L-Cysteine. L-Cystathionine + H2O <=> L-Cysteine + Ammonia + 2-Oxobutanoate (R01001, EC 4.4.1.1). Catalysed by cystathionine gamma-lyase: TRAVEDRAFT_30565.
- L-Tyrosine <=> Tyramine. L-Tyrosine <=> Tyramine + CO2 (R00736, EC 4.1.1.28). Catalysed by aromatic-L-amino-acid/L-tryptophan decarboxylase: TRAVEDRAFT_60917.
- Ammonia <=> L-Glutamine. ATP + L-Glutamate + Ammonia <=> ADP + Orthophosphate + L-Glutamine (R00253, EC 6.3.1.2). Catalysed by glutamine synthetase: TRAVEDRAFT_116287, TRAVEDRAFT_164678.
- (2R)-3-Sulfolactate <=> 3-Sulfopyruvate. (2R)-3-Sulfolactate + NAD+ <=> 3-Sulfopyruvate + NADH + H+ (R07136, EC 1.1.1.37). Catalysed by malate dehydrogenase: TRAVEDRAFT_144781, TRAVEDRAFT_64103.
- L-Arginine <=> L-Ornithine + Urea. L-Arginine + H2O <=> L-Ornithine + Urea (R00551, EC 3.5.3.1). Catalysed by arginase: TRAVEDRAFT_119923.
- Homogentisate <=> 4-Maleylacetoacetate. Homogentisate + Oxygen <=> 4-Maleylacetoacetate (R02519, EC 1.13.11.5). Catalysed by homogentisate 1,2-dioxygenase: TRAVEDRAFT_20432.
- L-Aspartate <=> beta-Alanine. L-Aspartate <=> beta-Alanine + CO2 (R00489, EC 4.1.1.15). Catalysed by glutamate decarboxylase: TRAVEDRAFT_70933, TRAVEDRAFT_73497.
- Propanoyl-CoA <=> Propenoyl-CoA. Propanoyl-CoA + Oxygen <=> Propenoyl-CoA + Hydrogen peroxide (R12356, EC 1.3.3.6). Catalysed by acyl-CoA oxidase: TRAVEDRAFT_133733, TRAVEDRAFT_170256, TRAVEDRAFT_23749, TRAVEDRAFT_26215, TRAVEDRAFT_55970.
- O-Phospho-L-homoserine <=> L-Threonine. O-Phospho-L-homoserine + H2O <=> L-Threonine + Orthophosphate (R01466, EC 4.2.3.1). Catalysed by threonine synthase: TRAVEDRAFT_66962.
- Sphinganine <=> Dihydroceramide. Acyl-CoA + Sphinganine <=> CoA + Dihydroceramide (R06517, EC 2.3.1.297). Catalysed by very-long-chain ceramide synthase: TRAVEDRAFT_137730.
- N-Acylsphingosine <=> Sphingosine. N-Acylsphingosine + H2O <=> Fatty acid + Sphingosine (R01494, EC 3.5.1.23). Catalysed by neutral ceramidase: TRAVEDRAFT_31157.
- (Glc)3 (GlcNAc)2 (Man)9 (Asn)1 <=> (Glc)2 (GlcNAc)2 (Man)9 (Asn)1. H2O + G00009 <=> beta-D-Glucose + G00171 (R05979, EC 3.2.1.106). Catalysed by mannosyl-oligosaccharide glucosidase: TRAVEDRAFT_57800.
- (GlcNAc)2 (Man)9 (Asn)1 <=> (GlcNAc)2 (Man)8 (Asn)1. H2O + G00011 <=> D-Mannose + G10694 (R06722, EC 3.2.1.209). Catalysed by endoplasmic reticulum Man9GlcNAc2 1,2-alpha-mannosidase: TRAVEDRAFT_123722, TRAVEDRAFT_54985.
- Molybdopterin <=> Adenylated molybdopterin. ATP + Molybdopterin <=> Diphosphate + Adenylated molybdopterin (R09726, EC 2.7.7.75). Catalysed by gephyrin: TRAVEDRAFT_27150.
- Adenylated molybdopterin <=> Molybdoenzyme molybdenum cofactor. Adenylated molybdopterin + Molybdate <=> Molybdoenzyme molybdenum cofactor + AMP + H2O (R09735, EC 2.10.1.1). Catalysed by gephyrin: TRAVEDRAFT_27150.
- L-Serine <=> Pyruvate. L-Serine <=> Pyruvate + Ammonia (R00220, EC 4.3.1.17, 4.3.1.19). Catalysed by threonine dehydratase: TRAVEDRAFT_160600; L-serine/L-threonine ammonia-lyase: TRAVEDRAFT_120300, TRAVEDRAFT_36244.
- 3-Aminopropanal <=> beta-Alanine. 3-Aminopropanal + NAD+ + H2O <=> beta-Alanine + NADH + H+ (R00904, EC 1.2.1.3). Catalysed by aldehyde dehydrogenase (NAD+): TRAVEDRAFT_136228, TRAVEDRAFT_26150, TRAVEDRAFT_27280, TRAVEDRAFT_41006; aldehyde dehydrogenase family 7 member A1: TRAVEDRAFT_31575.
- 8-Amino-7-(carboxyamino)nonanoate <=> Dethiobiotin. 8-Amino-7-(carboxyamino)nonanoate + ATP <=> Dethiobiotin + ADP + Orthophosphate (R12934, EC 6.3.3.3). Catalysed by bifunctional dethiobiotin synthetase / spermidine---8-amino-7-oxononanoate transaminase: TRAVEDRAFT_125534.
- Glycerone <=> Glycerone phosphate. ATP + Glycerone <=> ADP + Glycerone phosphate (R01011, EC 2.7.1.29). Catalysed by triose/dihydroxyacetone kinase / FAD-AMP lyase (cyclizing): TRAVEDRAFT_168593.
- N4-Acetylaminobutanal <=> 4-Acetamidobutanoate. N4-Acetylaminobutanal + NAD+ + H2O <=> 4-Acetamidobutanoate + NADH + H+ (R05050, EC 1.2.1.3). Catalysed by aldehyde dehydrogenase (NAD+): TRAVEDRAFT_136228, TRAVEDRAFT_26150, TRAVEDRAFT_27280, TRAVEDRAFT_41006; aldehyde dehydrogenase family 7 member A1: TRAVEDRAFT_31575.
- 5-Hydroxy-L-tryptophan <=> Serotonin. 5-Hydroxy-L-tryptophan <=> Serotonin + CO2 (R02701, EC 4.1.1.28). Catalysed by aromatic-L-amino-acid/L-tryptophan decarboxylase: TRAVEDRAFT_60917.
- 3,4-Dihydroxy-L-phenylalanine <=> Dopamine. 3,4-Dihydroxy-L-phenylalanine <=> Dopamine + CO2 (R02080, EC 4.1.1.28). Catalysed by aromatic-L-amino-acid/L-tryptophan decarboxylase: TRAVEDRAFT_60917.
- (S)-Malate <=> Pyruvate + CO2. (S)-Malate + NADP+ <=> Pyruvate + CO2 + NADPH + H+ (R00216, EC 1.1.1.40). Catalysed by malate dehydrogenase (oxaloacetate-decarboxylating)(NADP+): TRAVEDRAFT_172494.
- D-erythro-3-Methylmalate <=> 2-Oxobutanoate. 2-Oxobutanoate + CO2 + NADH + H+ <=> D-erythro-3-Methylmalate + NAD+ (R00994, EC 1.1.1.85). Catalysed by 3-isopropylmalate dehydrogenase: TRAVEDRAFT_44509.
- 1-Acyl-sn-glycerol 3-phosphate <=> Phosphatidate. Phosphatidate + CoA <=> 1-Acyl-sn-glycerol 3-phosphate + Acyl-CoA (R02241, EC 2.3.1.51). Catalysed by lysophosphatidate acyltransferase: TRAVEDRAFT_44408; lysophospholipid acyltransferase: TRAVEDRAFT_163272.
- [Lipoyl-carrier protein E2]-N6-octanoyl-L-lysine <=> Enzyme N6-(dihydrolipoyl)lysine. [Lipoyl-carrier protein E2]-N6-octanoyl-L-lysine + [Fe-S] cluster scaffold protein carrying a [4Fe-4S]2+ cluster + 2 S-Adenosyl-L-methionine + 2 Reduced [2Fe-2S] ferredoxin + 8 H+ <=> Enzyme N6-(dihydrolipoyl)lysine + [Fe-S] cluster scaffold protein + 2 Hydrogen sulfide + 4 Fe2+ + 2 L-Methionine + 2 5'-Deoxyadenosine + 2 Oxidized [2Fe-2S] ferredoxin (R12423, EC 2.8.1.8). Catalysed by lipoyl synthase: TRAVEDRAFT_109908.
- 2,5-Dioxopentanoate <=> 2-Oxoglutarate. 2,5-Dioxopentanoate + NADP+ + H2O <=> 2-Oxoglutarate + NADPH + H+ (R00264, EC 1.2.1.3). Catalysed by aldehyde dehydrogenase (NAD+): TRAVEDRAFT_136228, TRAVEDRAFT_26150, TRAVEDRAFT_27280, TRAVEDRAFT_41006.
- 5-(2-Hydroxyethyl)-4-methylthiazole <=> 4-Methyl-5-(2-phosphooxyethyl)thiazole. ATP + 5-(2-Hydroxyethyl)-4-methylthiazole <=> ADP + 4-Methyl-5-(2-phosphooxyethyl)thiazole (R04448, EC 2.7.1.50). Catalysed by thiamine-phosphate diphosphorylase / hydroxyethylthiazole kinase: TRAVEDRAFT_26528.
- 4-Amino-5-hydroxymethyl-2-methylpyrimidine <=> 4-Amino-2-methyl-5-(phosphooxymethyl)pyrimidine. ATP + 4-Amino-5-hydroxymethyl-2-methylpyrimidine <=> ADP + 4-Amino-2-methyl-5-(phosphooxymethyl)pyrimidine (R03471, EC 2.7.1.49). Catalysed by hydroxymethylpyrimidine/phosphomethylpyrimidine kinase / thiaminase: TRAVEDRAFT_146719.
- 4-Amino-5-hydroxymethyl-2-methylpyrimidine diphosphate + 4-Methyl-5-(2-phosphooxyethyl)thiazole <=> Thiamin monophosphate. 4-Amino-5-hydroxymethyl-2-methylpyrimidine diphosphate + 4-Methyl-5-(2-phosphooxyethyl)thiazole <=> Diphosphate + Thiamin monophosphate (R03223, EC 2.5.1.3). Catalysed by thiamine-phosphate diphosphorylase / hydroxyethylthiazole kinase: TRAVEDRAFT_26528.
- Phenylpyruvate <=> L-Phenylalanine. L-Phenylalanine + 2-Oxoglutarate <=> Phenylpyruvate + L-Glutamate (R00694, EC 2.6.1.1, 2.6.1.5, 2.6.1.57, 2.6.1.9). Catalysed by histidinol-phosphate aminotransferase: TRAVEDRAFT_152015; aromatic amino acid aminotransferase I / 2-aminoadipate transaminase: TRAVEDRAFT_133162, TRAVEDRAFT_56842; aspartate aminotransferase, cytoplasmic: TRAVEDRAFT_145091; aspartate aminotransferase, mitochondrial: TRAVEDRAFT_109115.
- 1D-myo-Inositol 1,3,4,5,6-pentakisphosphate <=> Phytic acid. Phytic acid + ADP <=> 1D-myo-Inositol 1,3,4,5,6-pentakisphosphate + ATP (R05202, EC 2.7.1.158). Catalysed by inositol-pentakisphosphate 2-kinase: TRAVEDRAFT_164949.
- CDP-ethanolamine <=> Phosphatidylethanolamine. CDP-ethanolamine + 1,2-Diacyl-sn-glycerol <=> CMP + Phosphatidylethanolamine (R02057, EC 2.7.8.1). Catalysed by ethanolaminephosphotransferase: TRAVEDRAFT_61760.
- L-Glutamate 5-semialdehyde <=> L-Glutamate. L-Glutamate 5-semialdehyde + NADP+ + H2O <=> L-Glutamate + NADPH + H+ (R13148, EC 1.2.1.88). Catalysed by 1-pyrroline-5-carboxylate dehydrogenase: TRAVEDRAFT_34882.
- myo-Inositol <=> D-Glucuronate. myo-Inositol + Oxygen <=> D-Glucuronate + H2O (R01184, EC 1.13.99.1). Catalysed by inositol oxygenase: TRAVEDRAFT_60210.
